starch biosynthesis in an organism or community that the file does not name
Subsystem of alpha_day_RS_DM (Subasree514/Flux_Simulations), a genome-scale metabolic model of an organism or community that the file does not name. It holds 3 reactions.

- ATP + GLC-1-P + H+ → ADP-D-GLUCOSE + PPi in the plastid. GLUC1PADENYLTRANS-RXN:Glucose-1-phosphate adenylyltransferase (EC 2.7.7.27), no gene assigned.
- GLC-6-P ⇌ FRUCTOSE-6P in the cytoplasm. PGLUCISOM-RXN:Glucose-6-phosphate isomerase (EC 5.3.1.9), no gene assigned.
- GLC-6-P ⇌ FRUCTOSE-6P in the plastid. PGLUCISOM-RXN:Glucose-6-phosphate isomerase (EC 5.3.1.9), no gene assigned.